A KEGG organism pathway
Organism: Ralstonia solanacearum CMR15 (Prokaryotes > Bacteria > Betaproteobacteria > Ralstonia)
The steps and any description are KEGG's general ones. This genome's genes are matched to them by orthology.

## Reaction sequence 1
1. Pyruvate + Thiamin diphosphate => 2-(alpha-Hydroxyethyl)thiamine diphosphate. Pyruvate + Thiamin diphosphate <=> 2-(alpha-Hydroxyethyl)thiamine diphosphate + CO2 (R00014, EC 1.2.4.1). Catalysed by pyruvate dehydrogenase E1 component: pdhA (CMR15_11598).
2. 2-(alpha-Hydroxyethyl)thiamine diphosphate + Enzyme N6-(lipoyl)lysine <=> [Dihydrolipoyllysine-residue acetyltransferase] S-acetyldihydrolipoyllysine + Thiamin diphosphate (R03270, EC 1.2.4.1). Catalysed by pyruvate dehydrogenase E1 component: pdhA.
3. [Dihydrolipoyllysine-residue acetyltransferase] S-acetyldihydrolipoyllysine => Acetyl-CoA + Enzyme N6-(dihydrolipoyl)lysine. Acetyl-CoA + Enzyme N6-(dihydrolipoyl)lysine <=> CoA + [Dihydrolipoyllysine-residue acetyltransferase] S-acetyldihydrolipoyllysine (R02569, EC 2.3.1.12). Catalysed by pyruvate dehydrogenase E2 component (dihydrolipoyllysine-residue acetyltransferase): pdhB (CMR15_11599).
Alternative to steps 1-3: Pyruvate => Acetyl-CoA. Pyruvate + CoA + NAD+ <=> Acetyl-CoA + CO2 + NADH + H+ (R00209, EC 1.2.1.104). Catalysed by pyruvate dehydrogenase E1 component: pdhA; dihydrolipoyl dehydrogenase: pdhL (CMR15_11601), lpdA (CMR15_20477); pyruvate dehydrogenase E2 component (dihydrolipoyllysine-residue acetyltransferase): pdhB.
4. Enzyme N6-(dihydrolipoyl)lysine <=> Enzyme N6-(lipoyl)lysine. Enzyme N6-(dihydrolipoyl)lysine + NAD+ <=> Enzyme N6-(lipoyl)lysine + NADH + H+ (R07618, EC 1.8.1.4). Catalysed by dihydrolipoyl dehydrogenase: pdhL, lpdA.

## Reaction sequence 2
1. Octanoyl-[acp] => [Lipoyl-carrier protein E2]-N6-octanoyl-L-lysine. Octanoyl-[acp] + Lipoyl-carrier protein E2 <=> [Lipoyl-carrier protein E2]-N6-octanoyl-L-lysine + Acyl-carrier protein (R12427, EC 2.3.1.181). Catalysed by lipoyl(octanoyl) transferase: lipB (CMR15_30621).
2. [Lipoyl-carrier protein E2]-N6-octanoyl-L-lysine => Enzyme N6-(dihydrolipoyl)lysine. [Lipoyl-carrier protein E2]-N6-octanoyl-L-lysine + [Fe-S] cluster scaffold protein carrying a [4Fe-4S]2+ cluster + 2 S-Adenosyl-L-methionine + 2 Reduced [2Fe-2S] ferredoxin + 8 H+ <=> Enzyme N6-(dihydrolipoyl)lysine + [Fe-S] cluster scaffold protein + 2 Hydrogen sulfide + 4 Fe2+ + 2 L-Methionine + 2 5'-Deoxyadenosine + 2 Oxidized [2Fe-2S] ferredoxin (R12423, EC 2.8.1.8). Catalysed by lipoyl synthase: lipA (CMR15_30622).
3. From the substrate of step 1: Octanoyl-[acp] => [Glycine cleavage system H]-N6-octanoyl-L-lysine. Octanoyl-[acp] + Glycine cleavage system H <=> [Glycine cleavage system H]-N6-octanoyl-L-lysine + Acyl-carrier protein (R12428, EC 2.3.1.181). Catalysed by lipoyl(octanoyl) transferase: lipB.
4. [Glycine cleavage system H]-N6-octanoyl-L-lysine => Dihydrolipoylprotein. [Glycine cleavage system H]-N6-octanoyl-L-lysine + [Fe-S] cluster scaffold protein carrying a [4Fe-4S]2+ cluster + 2 S-Adenosyl-L-methionine + 2 Reduced [2Fe-2S] ferredoxin + 8 H+ <=> Dihydrolipoylprotein + [Fe-S] cluster scaffold protein + 2 Hydrogen sulfide + 4 Fe2+ + 2 L-Methionine + 2 5'-Deoxyadenosine + 2 Oxidized [2Fe-2S] ferredoxin (R12424, EC 2.8.1.8). Catalysed by lipoyl synthase: lipA.

## Reaction sequence 3
1. Glycine + Lipoylprotein <=> [Protein]-S8-aminomethyldihydrolipoyllysine + CO2 (R03425, EC 1.4.4.2). Catalysed by glycine cleavage system P protein (glycine dehydrogenase): gcvP (CMR15_10173).
2. [Protein]-S8-aminomethyldihydrolipoyllysine + Tetrahydrofolate <=> Dihydrolipoylprotein + 5,10-Methylenetetrahydrofolate + Ammonia (R04125, EC 2.1.2.10). Catalysed by glycine cleavage system T protein (aminomethyltransferase): gcvT (CMR15_10175).
3. Dihydrolipoylprotein <=> Lipoylprotein. Dihydrolipoylprotein + NAD+ <=> Lipoylprotein + NADH + H+ (R03815, EC 1.8.1.4). Catalysed by dihydrolipoyl dehydrogenase: pdhL, lpdA.
4. From the substrate of step 2: Glycine + Tetrahydrofolate => Ammonia + 5,10-Methylenetetrahydrofolate. Glycine + Tetrahydrofolate + NAD+ <=> 5,10-Methylenetetrahydrofolate + Ammonia + CO2 + NADH + H+ (R01221, EC 1.4.1.27). Catalysed by glycine cleavage system P protein (glycine dehydrogenase): gcvP; dihydrolipoyl dehydrogenase: pdhL, lpdA; glycine cleavage system T protein (aminomethyltransferase): gcvT; glycine cleavage system H protein: gcvH (CMR15_10174).

## Further reactions
Links Enzyme N6-(dihydrolipoyl)lysine + 2-Methylpropanoyl-CoA and [Dihydrolipoyllysine-residue (2-methylpropanoyl)transferase] S-(2-methylpropanoyl)dihydrolipoyllysine. 2-Methylpropanoyl-CoA + Enzyme N6-(dihydrolipoyl)lysine <=> CoA + [Dihydrolipoyllysine-residue (2-methylpropanoyl)transferase] S-(2-methylpropanoyl)dihydrolipoyllysine (R02662, EC 2.3.1.168). Catalysed by 2-oxoisovalerate dehydrogenase E2 component (dihydrolipoyl transacylase): CMR15_11804.
Links Enzyme N6-(dihydrolipoyl)lysine + (S)-2-Methylbutanoyl-CoA and [Dihydrolipoyllysine-residue (2-methylpropanoyl)transferase] S-(2-methylbutanoyl)dihydrolipoyllysine. (S)-2-Methylbutanoyl-CoA + Enzyme N6-(dihydrolipoyl)lysine <=> CoA + [Dihydrolipoyllysine-residue (2-methylpropanoyl)transferase] S-(2-methylbutanoyl)dihydrolipoyllysine (R03174, EC 2.3.1.168). Catalysed by 2-oxoisovalerate dehydrogenase E2 component (dihydrolipoyl transacylase): CMR15_11804.
Links Enzyme N6-(dihydrolipoyl)lysine + 3-Methylbutanoyl-CoA and [Dihydrolipoyllysine-residue (2-methylpropanoyl)transferase] S-(3-methylbutanoyl)dihydrolipoyllysine. 3-Methylbutanoyl-CoA + Enzyme N6-(dihydrolipoyl)lysine <=> CoA + [Dihydrolipoyllysine-residue (2-methylpropanoyl)transferase] S-(3-methylbutanoyl)dihydrolipoyllysine (R04097, EC 2.3.1.168). Catalysed by 2-oxoisovalerate dehydrogenase E2 component (dihydrolipoyl transacylase): CMR15_11804.
2-Oxoglutarate + Thiamin diphosphate => 3-Carboxy-1-hydroxypropyl-ThPP. 2-Oxoglutarate + Thiamin diphosphate <=> 3-Carboxy-1-hydroxypropyl-ThPP + CO2 (R00621, EC 1.2.4.2). Catalysed by 2-oxoglutarate dehydrogenase E1 component: sucA (CMR15_20475).
3-Carboxy-1-hydroxypropyl-ThPP + Enzyme N6-(lipoyl)lysine <=> [Dihydrolipoyllysine-residue succinyltransferase] S-succinyldihydrolipoyllysine + Thiamin diphosphate (R03316, EC 1.2.4.2). Catalysed by 2-oxoglutarate dehydrogenase E1 component: sucA.
Links Thiamin diphosphate + 3-Methyl-2-oxobutanoic acid and 2-Methyl-1-hydroxypropyl-ThPP. 3-Methyl-2-oxobutanoic acid + Thiamin diphosphate <=> 2-Methyl-1-hydroxypropyl-ThPP + CO2 (R07599, EC 1.2.4.4). Catalysed by 2-oxoisovalerate dehydrogenase E1 component subunit alpha: CMR15_11802; 2-oxoisovalerate dehydrogenase E1 component subunit beta: CMR15_11803.
Links 2-Methyl-1-hydroxypropyl-ThPP + Enzyme N6-(lipoyl)lysine and Thiamin diphosphate + [Dihydrolipoyllysine-residue (2-methylpropanoyl)transferase] S-(2-methylpropanoyl)dihydrolipoyllysine. 2-Methyl-1-hydroxypropyl-ThPP + Enzyme N6-(lipoyl)lysine <=> [Dihydrolipoyllysine-residue (2-methylpropanoyl)transferase] S-(2-methylpropanoyl)dihydrolipoyllysine + Thiamin diphosphate (R07600, EC 1.2.4.4). Catalysed by 2-oxoisovalerate dehydrogenase E1 component subunit alpha: CMR15_11802; 2-oxoisovalerate dehydrogenase E1 component subunit beta: CMR15_11803.
Links Thiamin diphosphate + 4-Methyl-2-oxopentanoate and 3-Methyl-1-hydroxybutyl-ThPP. 4-Methyl-2-oxopentanoate + Thiamin diphosphate <=> 3-Methyl-1-hydroxybutyl-ThPP + CO2 (R07601, EC 1.2.4.4). Catalysed by 2-oxoisovalerate dehydrogenase E1 component subunit alpha: CMR15_11802; 2-oxoisovalerate dehydrogenase E1 component subunit beta: CMR15_11803.
Links 3-Methyl-1-hydroxybutyl-ThPP + Enzyme N6-(lipoyl)lysine and Thiamin diphosphate + [Dihydrolipoyllysine-residue (2-methylpropanoyl)transferase] S-(3-methylbutanoyl)dihydrolipoyllysine. 3-Methyl-1-hydroxybutyl-ThPP + Enzyme N6-(lipoyl)lysine <=> [Dihydrolipoyllysine-residue (2-methylpropanoyl)transferase] S-(3-methylbutanoyl)dihydrolipoyllysine + Thiamin diphosphate (R07602, EC 1.2.4.4). Catalysed by 2-oxoisovalerate dehydrogenase E1 component subunit alpha: CMR15_11802; 2-oxoisovalerate dehydrogenase E1 component subunit beta: CMR15_11803.
Links Thiamin diphosphate + (S)-3-Methyl-2-oxopentanoic acid and 2-Methyl-1-hydroxybutyl-ThPP. (S)-3-Methyl-2-oxopentanoic acid + Thiamin diphosphate <=> 2-Methyl-1-hydroxybutyl-ThPP + CO2 (R07603, EC 1.2.4.4). Catalysed by 2-oxoisovalerate dehydrogenase E1 component subunit alpha: CMR15_11802; 2-oxoisovalerate dehydrogenase E1 component subunit beta: CMR15_11803.
Links 2-Methyl-1-hydroxybutyl-ThPP + Enzyme N6-(lipoyl)lysine and Thiamin diphosphate + [Dihydrolipoyllysine-residue (2-methylpropanoyl)transferase] S-(2-methylbutanoyl)dihydrolipoyllysine. 2-Methyl-1-hydroxybutyl-ThPP + Enzyme N6-(lipoyl)lysine <=> [Dihydrolipoyllysine-residue (2-methylpropanoyl)transferase] S-(2-methylbutanoyl)dihydrolipoyllysine + Thiamin diphosphate (R07604, EC 1.2.4.4). Catalysed by 2-oxoisovalerate dehydrogenase E1 component subunit alpha: CMR15_11802; 2-oxoisovalerate dehydrogenase E1 component subunit beta: CMR15_11803.
[Dihydrolipoyllysine-residue succinyltransferase] S-glutaryldihydrolipoyllysine => Enzyme N6-(dihydrolipoyl)lysine + Glutaryl-CoA. Glutaryl-CoA + Enzyme N6-(dihydrolipoyl)lysine <=> CoA + [Dihydrolipoyllysine-residue succinyltransferase] S-glutaryldihydrolipoyllysine (R02571, EC 2.3.1.61). Catalysed by 2-oxoglutarate dehydrogenase E2 component (dihydrolipoamide succinyltransferase): sucB (CMR15_20476).
[Dihydrolipoyllysine-residue succinyltransferase] S-succinyldihydrolipoyllysine => Succinyl-CoA + Enzyme N6-(dihydrolipoyl)lysine. Succinyl-CoA + Enzyme N6-(dihydrolipoyl)lysine <=> CoA + [Dihydrolipoyllysine-residue succinyltransferase] S-succinyldihydrolipoyllysine (R02570, EC 2.3.1.61). Catalysed by 2-oxoglutarate dehydrogenase E2 component (dihydrolipoamide succinyltransferase): sucB.

The pathway described above: Lipoic acid metabolism - Ralstonia solanacearum CMR15
KEGG pathway rsm00785
Class: Metabolism > Metabolism of cofactors and vitamins

## Modules complete in this genome
Glycine cleavage system (M00621)
Pyruvate oxidation, pyruvate => acetyl-CoA (M00307)
Lipoic acid biosynthesis, plants and bacteria, octanoyl-ACP => dihydrolipoyl-E2/H (M00881)
